Lipoic acid metabolism - Hydrogenophaga sp. SL48
KEGG pathway hyx00785
Organism: Hydrogenophaga sp. SL48 (Prokaryotes > Bacteria > Betaproteobacteria > Hydrogenophaga)
Derived from the reference map by orthology, which does not show that the pathway is active here.
Only part of this genome's gene assignments is listed here.
Class: Metabolism > Metabolism of cofactors and vitamins

Glycine cleavage system (module M00621, partly present):
(1) Glycine + Lipoylprotein => [Protein]-S8-aminomethyldihydrolipoyllysine + CO2. Reaction R03425.
(2) [Protein]-S8-aminomethyldihydrolipoyllysine + Tetrahydrofolate <=> Dihydrolipoylprotein + 5,10-Methylenetetrahydrofolate + Ammonia (R04125, EC 2.1.2.10). Catalysed by glycine cleavage system T protein (aminomethyltransferase): gcvT (IM738_05305).
(3) Dihydrolipoylprotein <=> Lipoylprotein. Dihydrolipoylprotein + NAD+ <=> Lipoylprotein + NADH + H+ (R03815, EC 1.8.1.4). Catalysed by dihydrolipoyl dehydrogenase: lpdA (IM738_09485), lpdA (IM738_09610).
(4) From the substrate of step 2: Glycine + Tetrahydrofolate => Ammonia + 5,10-Methylenetetrahydrofolate. Glycine + Tetrahydrofolate + NAD+ <=> 5,10-Methylenetetrahydrofolate + Ammonia + CO2 + NADH + H+ (R01221, EC 1.4.1.27). Catalysed by dihydrolipoyl dehydrogenase: lpdA; glycine cleavage system T protein (aminomethyltransferase): gcvT.

Further reactions:
- Pyruvate + Thiamin diphosphate => 2-(alpha-Hydroxyethyl)thiamine diphosphate. Pyruvate + Thiamin diphosphate <=> 2-(alpha-Hydroxyethyl)thiamine diphosphate + CO2 (R00014, EC 1.2.4.1). Catalysed by pyruvate dehydrogenase E1 component: aceE (IM738_09620).
- 2-(alpha-Hydroxyethyl)thiamine diphosphate + Enzyme N6-(lipoyl)lysine <=> [Dihydrolipoyllysine-residue acetyltransferase] S-acetyldihydrolipoyllysine + Thiamin diphosphate (R03270, EC 1.2.4.1). Catalysed by pyruvate dehydrogenase E1 component: aceE.
- Enzyme N6-(dihydrolipoyl)lysine <=> Enzyme N6-(lipoyl)lysine. Enzyme N6-(dihydrolipoyl)lysine + NAD+ <=> Enzyme N6-(lipoyl)lysine + NADH + H+ (R07618, EC 1.8.1.4). Catalysed by dihydrolipoyl dehydrogenase: lpdA.
